Organism: Escherichia coli K-12 MG1655
Source: ECMDB

Proteins
1-acyl-sn-glycerol-3-phosphate acyltransferase (plsC, b3018, P26647); Acyl carrier protein (acpP, b1094, P0A6A8); CDP-diacylglycerol--glycerol-3-phosphate 3-phosphatidyltransferase (pgsA, b1912, P0ABF8); CDP-diacylglycerol--serine O-phosphatidyltransferase (pssA, b2585, P23830); Cardiolipin synthase C (clsC, b1046, P75919); Glycerol-3-phosphate acyltransferase (plsB, b4041, P0A7A7); Glycerol-3-phosphate dehydrogenase [NAD(P)+] (gpsA, b3608, P0A6S7); Phosphatidate cytidylyltransferase (cdsA, b0175, P0ABG1); Phosphatidylglycerophosphatase A (pgpA, b0418, P18200); Phosphatidylglycerophosphatase B (pgpB, b1278, P0A924); Phosphatidylserine decarboxylase proenzyme (psd, b4160, P0A8K1)

Metabolites
CDP-DG(18:1(9Z)/18:1(9Z)); CDP-DG(19:1(9Z)/18:1(9Z)); CL(15:0cyclo/18:1(9Z)/15:0cyclo/18:1(9Z)); Carbon dioxide; Coenzyme A; Cytidine monophosphate; Cytidine triphosphate; DG(15:0cyclo/18:1(9Z)/0:0); DG(19:1(9Z)/18:1(9Z)/0:0); Dihydroxyacetone phosphate; Ethanolamine; Glycerol 3-phosphate; Hydrogen ion; L-Serine; LPA(18:1(9Z)/0:0); NADP; NADPH; Octadecenoyl-CoA (N-C18:1CoA); PE(15:0/15:0); PG(18:1(9Z)/18:1(9Z)); PGP(18:1(9Z)/18:1(9Z)); PS(16:0/14:1(9Z)); PS(19:iso/18:1(9Z)); Phosphate; Pyrophosphate; Stearoyl-CoA; Water

Reactions of these enzymes among the pathway's metabolites
1. CDP-DG(18:1(9Z)/18:1(9Z)) + L-Serine => PS(16:0/14:1(9Z)) + Cytidine monophosphate + Hydrogen Ion; enzyme: CDP-diacylglycerol--serine O-phosphatidyltransferase (pssA)
2. PS(16:0/14:1(9Z)) + Hydrogen Ion => PE(15:0/15:0) + Carbon dioxide; enzyme: Phosphatidylserine decarboxylase proenzyme (psd)
3. Dihydroxyacetone phosphate + Hydrogen Ion + NADPH => NADP + Glycerol 3-phosphate; enzyme: Glycerol-3-phosphate dehydrogenase [NAD(P)+] (gpsA)
4. 2 CDP-DG(18:1(9Z)/18:1(9Z)) + Glycerol 3-phosphate => 2 PGP(18:1(9Z)/18:1(9Z)) + Cytidine monophosphate + Hydrogen Ion; enzyme: CDP-diacylglycerol--glycerol-3-phosphate 3-phosphatidyltransferase (pgsA)
5. PGP(18:1(9Z)/18:1(9Z)) + Water => Phosphate + PG(18:1(9Z)/18:1(9Z)); enzyme: Phosphatidylglycerophosphatase A (pgpA), Phosphatidylglycerophosphatase B (pgpB)
6. DG(19:1(9Z)/18:1(9Z)/0:0) + Hydrogen Ion + Cytidine triphosphate => Pyrophosphate + CDP-DG(19:1(9Z)/18:1(9Z)); enzyme: Phosphatidate cytidylyltransferase (cdsA)
7. CDP-DG(19:1(9Z)/18:1(9Z)) + Glycerol 3-phosphate => Hydrogen Ion + Cytidine monophosphate + PGP(18:1(9Z)/18:1(9Z)); enzyme: CDP-diacylglycerol--glycerol-3-phosphate 3-phosphatidyltransferase (pgsA)

Pathway: phospholipid biosynthesis CL(15:0cyclo/18:1(9Z)/15:0cyclo/18:1(9Z)) (PW001163)